# Biosynthesis of secondary metabolites - Porphyromonas endodontalis
KEGG pathway pend01110
Organism: Porphyromonas endodontalis (Prokaryotes > Bacteria > Bacteroidota > Porphyromonas)
The steps and any description are KEGG's general ones. This genome's genes are matched to them by orthology.
Class: Pathway map

[Riboflavin biosynthesis, plants and bacteria, GTP => riboflavin/FMN/FAD (module M00125, complete in this genome)]
(1) GTP <=> 2,5-Diamino-6-(5-phospho-D-ribosylamino)pyrimidin-4(3H)-one. GTP + 4 H2O <=> Formate + 2,5-Diamino-6-(5-phospho-D-ribosylamino)pyrimidin-4(3H)-one + 2 Orthophosphate (R00425, EC 3.5.4.25). Catalysed by 3,4-dihydroxy 2-butanone 4-phosphate synthase / GTP cyclohydrolase II: LA319_08510.
(2) 2,5-Diamino-6-(5-phospho-D-ribosylamino)pyrimidin-4(3H)-one <=> 5-Amino-6-(5'-phosphoribosylamino)uracil. 2,5-Diamino-6-(5-phospho-D-ribosylamino)pyrimidin-4(3H)-one + H2O <=> 5-Amino-6-(5'-phosphoribosylamino)uracil + Ammonia (R03459, EC 3.5.4.26). Catalysed by diaminohydroxyphosphoribosylaminopyrimidine deaminase / 5-amino-6-(5-phosphoribosylamino)uracil reductase: ribD (LA319_03900).
(3) 5-Amino-6-(5'-phosphoribosylamino)uracil <=> 5-Amino-6-(5'-phospho-D-ribitylamino)uracil. 5-Amino-6-(5'-phospho-D-ribitylamino)uracil + NADP+ <=> 5-Amino-6-(5'-phosphoribosylamino)uracil + NADPH + H+ (R03458, EC 1.1.1.193). Catalysed by diaminohydroxyphosphoribosylaminopyrimidine deaminase / 5-amino-6-(5-phosphoribosylamino)uracil reductase: ribD.
(4) 5-Amino-6-(5'-phospho-D-ribitylamino)uracil <=> 5-Amino-6-(1-D-ribitylamino)uracil. 5-Amino-6-(5'-phospho-D-ribitylamino)uracil + H2O <=> 5-Amino-6-(1-D-ribitylamino)uracil + Orthophosphate (R07280, EC 3.1.3.104). Catalysed by 5-amino-6-(5-phospho-D-ribitylamino)uracil phosphatase: LA319_00970.
(5) New starting compound: D-Ribulose 5-phosphate <=> L-3,4-Dihydroxybutan-2-one 4-phosphate. D-Ribulose 5-phosphate <=> L-3,4-Dihydroxybutan-2-one 4-phosphate + Formate (R07281, EC 4.1.99.12). Catalysed by 3,4-dihydroxy 2-butanone 4-phosphate synthase: ribB (LA319_01790); 3,4-dihydroxy 2-butanone 4-phosphate synthase / GTP cyclohydrolase II: LA319_08510.
(6) 5-Amino-6-(1-D-ribitylamino)uracil + L-3,4-Dihydroxybutan-2-one 4-phosphate <=> 6,7-Dimethyl-8-(D-ribityl)lumazine. 5-Amino-6-(1-D-ribitylamino)uracil + L-3,4-Dihydroxybutan-2-one 4-phosphate <=> 6,7-Dimethyl-8-(D-ribityl)lumazine + 2 H2O + Orthophosphate (R04457, EC 2.5.1.78). Catalysed by 6,7-dimethyl-8-ribityllumazine synthase: ribH (LA319_05900).
(7) 6,7-Dimethyl-8-(D-ribityl)lumazine <=> Riboflavin. 2 6,7-Dimethyl-8-(D-ribityl)lumazine <=> Riboflavin + 5-Amino-6-(1-D-ribitylamino)uracil (R00066, EC 2.5.1.9). Catalysed by riboflavin synthase: LA319_05430.
(8) Riboflavin <=> FMN. ATP + Riboflavin <=> ADP + FMN (R00549, EC 2.7.1.26). Catalysed by riboflavin kinase / FMN adenylyltransferase: ribF (LA319_08605).
(9) FMN <=> FAD. ATP + FMN <=> Diphosphate + FAD (R00161, EC 2.7.7.2). Catalysed by riboflavin kinase / FMN adenylyltransferase: ribF.

[Pantothenate biosynthesis, valine/L-aspartate => pantothenate (module M00119, complete in this genome)]
(1) L-Valine <=> 3-Methyl-2-oxobutanoic acid. L-Valine + 2-Oxoglutarate <=> 3-Methyl-2-oxobutanoic acid + L-Glutamate (R01214, EC 2.6.1.42). Catalysed by branched-chain amino acid aminotransferase: LA319_07205.
(2) 3-Methyl-2-oxobutanoic acid <=> 2-Dehydropantoate. 5,10-Methylenetetrahydrofolate + 3-Methyl-2-oxobutanoic acid + H2O <=> Tetrahydrofolate + 2-Dehydropantoate (R01226, EC 2.1.2.11). Catalysed by 3-methyl-2-oxobutanoate hydroxymethyltransferase: panB (LA319_02980).
(3) 2-Dehydropantoate <=> (R)-Pantoate. (R)-Pantoate + NADP+ <=> 2-Dehydropantoate + NADPH + H+ (R02472, EC 1.1.1.169). Catalysed by 2-dehydropantoate 2-reductase: LA319_04540.
(4) New starting compound: L-Aspartate <=> beta-Alanine. L-Aspartate <=> beta-Alanine + CO2 (R00489, EC 4.1.1.11). Catalysed by aspartate 1-decarboxylase: LA319_04910.
(5) (R)-Pantoate + beta-Alanine <=> Pantothenate. ATP + (R)-Pantoate + beta-Alanine <=> AMP + Diphosphate + Pantothenate (R02473, EC 6.3.2.1). Catalysed by pantoate--beta-alanine ligase: panC (LA319_04730).

[dTDP-L-Rha biosynthesis, Glc-1P => dTDP-L-Rha (module M00793, complete in this genome)]
(1) D-Glucose 1-phosphate <=> dTDP-glucose. dTTP + D-Glucose 1-phosphate <=> Diphosphate + dTDP-glucose (R02328, EC 2.7.7.24). Catalysed by glucose-1-phosphate thymidylyltransferase: rfbA (LA319_00160).
(2) dTDP-glucose <=> dTDP-4-oxo-6-deoxy-D-glucose. dTDP-glucose <=> dTDP-4-oxo-6-deoxy-D-glucose + H2O (R06513, EC 4.2.1.46). Catalysed by dTDP-glucose 4,6-dehydratase: rfbB (LA319_00155).
(3) dTDP-4-oxo-6-deoxy-D-glucose <=> dTDP-4-dehydro-beta-L-rhamnose (R06514, EC 5.1.3.13). Catalysed by dTDP-4-dehydrorhamnose 3,5-epimerase: rfbC (LA319_07675).
(4) dTDP-4-dehydro-beta-L-rhamnose <=> dTDP-L-rhamnose. dTDP-L-rhamnose + NADP+ <=> dTDP-4-dehydro-beta-L-rhamnose + NADPH + H+ (R02777, EC 1.1.1.133). Catalysed by dTDP-4-dehydrorhamnose reductase: rfbD (LA319_01385).

[C5 isoprenoid biosynthesis, non-mevalonate pathway (module M00096, partly present)]
(1) D-Glyceraldehyde 3-phosphate + Pyruvate <=> 1-Deoxy-D-xylulose 5-phosphate. Pyruvate + D-Glyceraldehyde 3-phosphate <=> 1-Deoxy-D-xylulose 5-phosphate + CO2 (R05636, EC 2.2.1.7). Catalysed by 1-deoxy-D-xylulose-5-phosphate synthase: dxs (LA319_06655).
(2) 1-Deoxy-D-xylulose 5-phosphate <=> 2-C-Methyl-D-erythritol 4-phosphate. 2-C-Methyl-D-erythritol 4-phosphate + NADP+ <=> 1-Deoxy-D-xylulose 5-phosphate + NADPH + H+ (R05688, EC 1.1.1.267). Catalysed by 1-deoxy-D-xylulose-5-phosphate reductoisomerase: LA319_07375.
(3) 2-C-Methyl-D-erythritol 4-phosphate <=> 4-(Cytidine 5'-diphospho)-2-C-methyl-D-erythritol. 2-C-Methyl-D-erythritol 4-phosphate + CTP <=> 4-(Cytidine 5'-diphospho)-2-C-methyl-D-erythritol + Diphosphate (R05633, EC 2.7.7.60). Catalysed by 2-C-methyl-D-erythritol 4-phosphate cytidylyltransferase: LA319_07815.
(4) 4-(Cytidine 5'-diphospho)-2-C-methyl-D-erythritol <=> 2-Phospho-4-(cytidine 5'-diphospho)-2-C-methyl-D-erythritol. 4-(Cytidine 5'-diphospho)-2-C-methyl-D-erythritol + ATP <=> 2-Phospho-4-(cytidine 5'-diphospho)-2-C-methyl-D-erythritol + ADP (R05634, EC 2.7.1.148). Catalysed by 4-diphosphocytidyl-2-C-methyl-D-erythritol kinase: ispE (LA319_06160).
(5) 2-Phospho-4-(cytidine 5'-diphospho)-2-C-methyl-D-erythritol <=> 2-C-Methyl-D-erythritol 2,4-cyclodiphosphate. 2-Phospho-4-(cytidine 5'-diphospho)-2-C-methyl-D-erythritol <=> 2-C-Methyl-D-erythritol 2,4-cyclodiphosphate + CMP (R05637, EC 4.6.1.12). Catalysed by 2-C-methyl-D-erythritol 2,4-cyclodiphosphate synthase: ispF (LA319_05020).
(6) 2-C-Methyl-D-erythritol 2,4-cyclodiphosphate <=> 1-Hydroxy-2-methyl-2-butenyl 4-diphosphate. 2-C-Methyl-D-erythritol 2,4-cyclodiphosphate + 2 Reduced ferredoxin <=> 1-Hydroxy-2-methyl-2-butenyl 4-diphosphate + H2O + 2 Oxidized ferredoxin (R08689, EC 1.17.7.1). Catalysed by (E)-4-hydroxy-3-methylbut-2-enyl-diphosphate synthase: ispG (LA319_08580). Alternatively: 1-Hydroxy-2-methyl-2-butenyl 4-diphosphate + H2O + Oxidized flavodoxin <=> 2-C-Methyl-D-erythritol 2,4-cyclodiphosphate + Reduced flavodoxin (R10859, EC 1.17.7.3). Catalysed by (E)-4-hydroxy-3-methylbut-2-enyl-diphosphate synthase: ispG.
(7) 1-Hydroxy-2-methyl-2-butenyl 4-diphosphate <=> Isopentenyl diphosphate. 1-Hydroxy-2-methyl-2-butenyl 4-diphosphate + 2 Reduced ferredoxin + 2 H+ <=> Isopentenyl diphosphate + 2 Oxidized ferredoxin + H2O (R05884, EC 1.17.7.4). Catalysed by 4-hydroxy-3-methylbut-2-en-1-yl diphosphate reductase: LA319_07630.
(8) Isopentenyl diphosphate <=> Dimethylallyl diphosphate. Reaction R01123. No gene is listed for this step.

[Lysine biosynthesis, DAP aminotransferase pathway, aspartate => lysine (module M00527, partly present)]
(1) L-Aspartate <=> 4-Phospho-L-aspartate. ATP + L-Aspartate <=> ADP + 4-Phospho-L-aspartate (R00480, EC 2.7.2.4). Catalysed by aspartate kinase: LA319_07610.
(2) 4-Phospho-L-aspartate <=> L-Aspartate 4-semialdehyde. L-Aspartate 4-semialdehyde + Orthophosphate + NADP+ <=> 4-Phospho-L-aspartate + NADPH + H+ (R02291, EC 1.2.1.11). Catalysed by aspartate-semialdehyde dehydrogenase: LA319_02740.
(3) L-Aspartate 4-semialdehyde <=> (2S,4S)-4-Hydroxy-2,3,4,5-tetrahydrodipicolinate. L-Aspartate 4-semialdehyde + Pyruvate <=> (2S,4S)-4-Hydroxy-2,3,4,5-tetrahydrodipicolinate + H2O (R10147, EC 4.3.3.7). Catalysed by 4-hydroxy-tetrahydrodipicolinate synthase: dapA (LA319_06295).
(4) (2S,4S)-4-Hydroxy-2,3,4,5-tetrahydrodipicolinate <=> 2,3,4,5-Tetrahydrodipicolinate. 2,3,4,5-Tetrahydrodipicolinate + NAD+ + H2O <=> (2S,4S)-4-Hydroxy-2,3,4,5-tetrahydrodipicolinate + NADH + H+ (R04198, EC 1.17.1.8). Catalysed by 4-hydroxy-tetrahydrodipicolinate reductase: LA319_06545. Alternatively: 2,3,4,5-Tetrahydrodipicolinate + NADP+ + H2O <=> (2S,4S)-4-Hydroxy-2,3,4,5-tetrahydrodipicolinate + NADPH + H+ (R04199, EC 1.17.1.8). Catalysed by 4-hydroxy-tetrahydrodipicolinate reductase: LA319_06545.
(5) 2,3,4,5-Tetrahydrodipicolinate <=> LL-2,6-Diaminoheptanedioate. Reaction R07613. No gene is listed for this step.
(6) LL-2,6-Diaminoheptanedioate <=> meso-2,6-Diaminoheptanedioate. Reaction R02735. No gene is listed for this step.
(7) meso-2,6-Diaminoheptanedioate <=> L-Lysine. Reaction R00451. No gene is listed for this step.

[Shikimate pathway, phosphoenolpyruvate + erythrose-4P => chorismate (module M00022, partly present)]
(1) Phosphoenolpyruvate + D-Erythrose 4-phosphate <=> 2-Dehydro-3-deoxy-D-arabino-heptonate 7-phosphate. Reaction R01826. No gene is listed for this step.
(2) 2-Dehydro-3-deoxy-D-arabino-heptonate 7-phosphate <=> 3-Dehydroquinate. 2-Dehydro-3-deoxy-D-arabino-heptonate 7-phosphate <=> 3-Dehydroquinate + Orthophosphate (R03083, EC 4.2.3.4). Catalysed by 3-dehydroquinate synthase: aroB (LA319_06485).
(3) 3-Dehydroquinate <=> 3-Dehydroshikimate. 3-Dehydroquinate <=> 3-Dehydroshikimate + H2O (R03084, EC 4.2.1.10). Catalysed by 3-dehydroquinate dehydratase II: LA319_07425.
(4) 3-Dehydroshikimate <=> Shikimate. Reaction R02413. No gene is listed for this step.
(5) Shikimate <=> Shikimate 3-phosphate. ATP + Shikimate <=> ADP + Shikimate 3-phosphate (R02412, EC 2.7.1.71). Catalysed by shikimate kinase: LA319_05295.
(6) Shikimate 3-phosphate <=> 5-O-(1-Carboxyvinyl)-3-phosphoshikimate. Phosphoenolpyruvate + Shikimate 3-phosphate <=> Orthophosphate + 5-O-(1-Carboxyvinyl)-3-phosphoshikimate (R03460, EC 2.5.1.19). Catalysed by 3-phosphoshikimate 1-carboxyvinyltransferase: LA319_05990.
(7) 5-O-(1-Carboxyvinyl)-3-phosphoshikimate <=> Chorismate. 5-O-(1-Carboxyvinyl)-3-phosphoshikimate <=> Chorismate + Orthophosphate (R01714, EC 4.2.3.5). Catalysed by chorismate synthase: aroC (LA319_00745).

[C10-C20 isoprenoid biosynthesis, bacteria (module M00364, partly present)]
(1) Dimethylallyl diphosphate + Isopentenyl diphosphate <=> Geranyl diphosphate. Dimethylallyl diphosphate + Isopentenyl diphosphate <=> Diphosphate + Geranyl diphosphate (R01658, EC 2.5.1.1). Catalysed by geranylgeranyl diphosphate synthase, type II: LA319_01525.
(2) Geranyl diphosphate + Isopentenyl diphosphate <=> trans,trans-Farnesyl diphosphate. Geranyl diphosphate + Isopentenyl diphosphate <=> Diphosphate + trans,trans-Farnesyl diphosphate (R02003, EC 2.5.1.10). Catalysed by geranylgeranyl diphosphate synthase, type II: LA319_01525.
(3) trans,trans-Farnesyl diphosphate + Isopentenyl diphosphate <=> Geranylgeranyl diphosphate. trans,trans-Farnesyl diphosphate + Isopentenyl diphosphate <=> Diphosphate + Geranylgeranyl diphosphate (R02061, EC 2.5.1.29). Catalysed by geranylgeranyl diphosphate synthase, type II: LA319_01525.

[Further reactions]
  Isochorismate <=> 2-Succinyl-5-enolpyruvyl-6-hydroxy-3-cyclohexene-1-carboxylate. Isochorismate + 2-Oxoglutarate <=> 2-Succinyl-5-enolpyruvyl-6-hydroxy-3-cyclohexene-1-carboxylate + CO2 (R08165, EC 2.2.1.9). Catalysed by 2-succinyl-5-enolpyruvyl-6-hydroxy-3-cyclohexene-1-carboxylate synthase: LA319_02825.
  (S)-3-Methyl-2-oxopentanoic acid <=> L-Isoleucine. L-Isoleucine + 2-Oxoglutarate <=> (S)-3-Methyl-2-oxopentanoic acid + L-Glutamate (R02199, EC 2.6.1.42). Catalysed by branched-chain amino acid aminotransferase: LA319_07205.
  L-Glutamate <=> L-Glutamyl-tRNA(Glu). tRNA(Glu) + L-Glutamate + ATP <=> L-Glutamyl-tRNA(Glu) + Diphosphate + AMP (R05578, EC 6.1.1.17). Catalysed by glutamyl-tRNA synthetase: gltX (LA319_07760).
  (S)-4-Amino-5-oxopentanoate <=> 5-Aminolevulinate. 5-Aminolevulinate <=> (S)-4-Amino-5-oxopentanoate (R02272, EC 5.4.3.8). Catalysed by glutamate-1-semialdehyde 2,1-aminomutase: LA319_08195.
  Hydroxymethylbilane <=> Uroporphyrinogen III. Hydroxymethylbilane <=> Uroporphyrinogen III + H2O (R03165, EC 4.2.1.75). Catalysed by uroporphyrinogen-III synthase: LA319_03870.
  Protoporphyrin <=> Heme. Protoporphyrin + Fe2+ <=> Heme + 2 H+ (R00310, EC 4.98.1.1). Catalysed by protoporphyrin/coproporphyrin ferrochelatase: hemH (LA319_07455).
  Glycine <=> L-Serine. 5,10-Methylenetetrahydrofolate + Glycine + H2O <=> Tetrahydrofolate + L-Serine (R00945, EC 2.1.2.1). Catalysed by glycine hydroxymethyltransferase: LA319_00085.
  Glycine <=> Ammonia. Glycine + Tetrahydrofolate + NAD+ <=> 5,10-Methylenetetrahydrofolate + Ammonia + CO2 + NADH + H+ (R01221, EC 1.4.1.27). Catalysed by glycine cleavage system P protein (glycine dehydrogenase): gcvP (LA319_02230); dihydrolipoyl dehydrogenase: lpdA (LA319_05035); glycine cleavage system T protein (aminomethyltransferase): gcvT (LA319_00060); glycine cleavage system H protein: gcvH (LA319_08570).
  1,4-Dihydroxy-2-naphthoate + all-trans-Polyprenyl diphosphate <=> Demethylmenaquinol. all-trans-Polyprenyl diphosphate + 1,4-Dihydroxy-2-naphthoate <=> Demethylmenaquinol + Diphosphate + CO2 (R10757, EC 2.5.1.74). Catalysed by 1,4-dihydroxy-2-naphthoate polyprenyltransferase: menA (LA319_07615).
  Demethylmenaquinol <=> Menaquinol. Demethylmenaquinol + S-Adenosyl-L-methionine <=> Menaquinol + S-Adenosyl-L-homocysteine (R09736, EC 2.1.1.163). Catalysed by demethylmenaquinone methyltransferase / 2-methoxy-6-polyprenyl-1,4-benzoquinol methylase: ubiE (LA319_01350).
  2-Methoxy-6-all-trans-polyprenyl-1,4-benzoquinol <=> 5-Methoxy-2-methyl-3-(all-trans-polyprenyl)benzene-1,4-diol. S-Adenosyl-L-methionine + 2-Methoxy-6-all-trans-polyprenyl-1,4-benzoquinol <=> S-Adenosyl-L-homocysteine + 5-Methoxy-2-methyl-3-(all-trans-polyprenyl)benzene-1,4-diol (R09737, EC 2.1.1.201). Catalysed by demethylmenaquinone methyltransferase / 2-methoxy-6-polyprenyl-1,4-benzoquinol methylase: ubiE.
  D-Fructose 6-phosphate <=> D-Mannose 6-phosphate. D-Mannose 6-phosphate <=> D-Fructose 6-phosphate (R00772, EC 5.3.1.8). Catalysed by mannose-6-phosphate isomerase: LA319_02780.
  D-Mannose 6-phosphate <=> D-Mannose 1-phosphate (R01818, EC 5.4.2.8). Catalysed by phosphomannomutase: glmM (LA319_04805).
  D-Mannose 1-phosphate <=> GDP-mannose. GTP + D-Mannose 1-phosphate <=> Diphosphate + GDP-mannose (R00885, EC 2.7.7.13). Catalysed by mannose-1-phosphate guanylyltransferase: LA319_03890.
  Anthraniloyl-CoA <=> 2-Methylquinolin-4-ol. Anthraniloyl-CoA + 2 Malonyl-CoA <=> 2-Methylquinolin-4-ol + 3 CO2 + 3 CoA (R12049, EC 2.3.1.-). Catalysed by acyl carrier protein: LA319_03970.
  L-Methionine <=> S-Adenosyl-L-methionine. Orthophosphate + Diphosphate + S-Adenosyl-L-methionine <=> ATP + L-Methionine + H2O (R00177, EC 2.5.1.6). Catalysed by S-adenosylmethionine synthetase: metK (LA319_01055).
  (S)-Malate <=> Oxaloacetate. (S)-Malate + NAD+ <=> Oxaloacetate + NADH + H+ (R00342, EC 1.1.1.37). Catalysed by malate dehydrogenase: LA319_01880.
  ADP-glucose <=> Amylose. ADP-glucose + Amylose <=> ADP + Amylose (R02421, EC 2.4.1.21). Catalysed by starch synthase: LA319_02005.
  L-Glutamine <=> Carbamoyl phosphate. 2 ATP + L-Glutamine + HCO3- + H2O <=> 2 ADP + Orthophosphate + L-Glutamate + Carbamoyl phosphate (R00575, EC 6.3.5.5). Catalysed by carbamoyl-phosphate synthase large subunit: carB (LA319_06260); carbamoyl-phosphate synthase small subunit: carA (LA319_06255).
  Chorismate <=> Prephenate (R01715, EC 5.4.99.5). Catalysed by chorismate mutase: LA319_04145.
  trans,trans-Farnesyl diphosphate <=> di-trans,poly-cis-Undecaprenyl diphosphate. trans,trans-Farnesyl diphosphate + 8 Isopentenyl diphosphate <=> di-trans,poly-cis-Undecaprenyl diphosphate + 8 Diphosphate (R06447, EC 2.5.1.31). Catalysed by undecaprenyl diphosphate synthase: uppS (LA319_02900).
  trans,trans-Farnesyl diphosphate <=> all-trans-Octaprenyl diphosphate. trans,trans-Farnesyl diphosphate + 5 Isopentenyl diphosphate <=> all-trans-Octaprenyl diphosphate + 5 Diphosphate (R09248, EC 2.5.1.90). Catalysed by octaprenyl-diphosphate synthase: LA319_02390.
  Acyl-carrier protein + Malonyl-CoA <=> Malonyl-[acyl-carrier protein]. Malonyl-CoA + Acyl-carrier protein <=> CoA + Malonyl-[acyl-carrier protein] (R01626, EC 2.3.1.39). Catalysed by [acyl-carrier-protein] S-malonyltransferase: fabD (LA319_04630).
  Malonyl-CoA <=> Dodecanoyl-[acyl-carrier protein]. Malonyl-CoA + Acetyl-CoA <=> Dodecanoyl-[acyl-carrier protein] (R11671). Catalysed by 3-oxoacyl-[acyl-carrier protein] reductase: fabG (LA319_02670); [acyl-carrier-protein] S-malonyltransferase: fabD.
  Oxaloacetate <=> Phosphoenolpyruvate. ATP + Oxaloacetate <=> ADP + Phosphoenolpyruvate + CO2 (R00341, EC 4.1.1.49). Catalysed by phosphoenolpyruvate carboxykinase (ATP): pckA (LA319_04230).
  Pyruvate <=> Acetyl-CoA. Pyruvate + CoA + NAD+ <=> Acetyl-CoA + CO2 + NADH + H+ (R00209, EC 1.2.1.104). Catalysed by dihydrolipoyl dehydrogenase: lpdA.
  Pyruvate <=> Acetyl-CoA. 2 Reduced ferredoxin + Acetyl-CoA + CO2 + 2 H+ <=> 2 Oxidized ferredoxin + Pyruvate + CoA (R01196, EC 1.2.7.1, 1.2.7.11). Catalysed by 2-oxoglutarate/2-oxoacid ferredoxin oxidoreductase subunit alpha: LA319_00210, LA319_01505; 2-oxoglutarate/2-oxoacid ferredoxin oxidoreductase subunit beta: LA319_00200, LA319_01500; pyruvate-ferredoxin/flavodoxin oxidoreductase: nifJ (LA319_02050).
  Dimethylallyl diphosphate <=> tRNA containing 6-isopentenyladenosine. Dimethylallyl diphosphate + tRNA adenine <=> Diphosphate + tRNA containing 6-isopentenyladenosine (R01122, EC 2.5.1.75). Catalysed by tRNA dimethylallyltransferase: miaA (LA319_05475), miaA (LA319_08795).
  Dimethylallyl diphosphate <=> 1-Hydroxy-2-methyl-2-butenyl 4-diphosphate. Dimethylallyl diphosphate + 2 Oxidized ferredoxin + H2O <=> 1-Hydroxy-2-methyl-2-butenyl 4-diphosphate + 2 Reduced ferredoxin + 2 H+ (R08210, EC 1.17.7.4). Catalysed by 4-hydroxy-3-methylbut-2-en-1-yl diphosphate reductase: LA319_07630.
  2-Oxoglutarate <=> Succinyl-CoA. 2 Reduced ferredoxin + Succinyl-CoA + CO2 + 2 H+ <=> 2 Oxidized ferredoxin + 2-Oxoglutarate + CoA (R01197, EC 1.2.7.11, 1.2.7.3). Catalysed by 2-oxoglutarate/2-oxoacid ferredoxin oxidoreductase subunit alpha: LA319_00210, LA319_01505; 2-oxoglutarate/2-oxoacid ferredoxin oxidoreductase subunit beta: LA319_00200, LA319_01500; 2-oxoglutarate ferredoxin oxidoreductase subunit delta: LA319_00215; 2-oxoglutarate ferredoxin oxidoreductase subunit gamma: LA319_00195.
  2-Oxoglutarate <=> Succinyl-CoA. 2-Oxoglutarate + CoA + NAD+ <=> Succinyl-CoA + CO2 + NADH + H+ (R08549, EC 1.2.1.105). Catalysed by dihydrolipoyl dehydrogenase: lpdA.
  L-Glutamate <=> 2-Oxoglutarate. 2 L-Glutamate + NADP+ <=> L-Glutamine + 2-Oxoglutarate + NADPH + H+ (R00114, EC 1.4.1.13). Catalysed by glutamate synthase (NADPH) small chain: gltA (LA319_06010).
  3-Phospho-D-glycerate <=> 3-Phospho-D-glyceroyl phosphate. ATP + 3-Phospho-D-glycerate <=> ADP + 3-Phospho-D-glyceroyl phosphate (R01512, EC 2.7.2.3). Catalysed by phosphoglycerate kinase: LA319_01170.
  3-Phospho-D-glycerate <=> 3-Phosphonooxypyruvate. 3-Phospho-D-glycerate + NAD+ <=> 3-Phosphonooxypyruvate + NADH + H+ (R01513, EC 1.1.1.95). Catalysed by D-3-phosphoglycerate dehydrogenase / 2-oxoglutarate reductase: LA319_07020.
  L-Serine <=> Pyruvate. L-Serine <=> Pyruvate + Ammonia (R00220, EC 4.3.1.17). Catalysed by L-serine dehydratase: LA319_04705.
  L-Serine <=> O-Phospho-L-serine. O-Phospho-L-serine + H2O <=> L-Serine + Orthophosphate (R00582, EC 3.1.3.3). Catalysed by phosphoserine phosphatase: serB (LA319_00075).
  O-Phospho-L-serine <=> 3-Phosphonooxypyruvate. O-Phospho-L-serine + 2-Oxoglutarate <=> 3-Phosphonooxypyruvate + L-Glutamate (R04173, EC 2.6.1.52). Catalysed by phosphoserine aminotransferase: serC (LA319_07025).
  2-Oxo-5-methylthiopentanoic acid <=> Homomethionine. 2-Oxo-5-methylthiopentanoic acid + L-Amino acid <=> Homomethionine + 2-Oxo acid (R08622, EC 2.6.1.-). Catalysed by branched-chain amino acid aminotransferase: LA319_07205.
  2-Phospho-D-glycerate <=> Phosphoenolpyruvate. 2-Phospho-D-glycerate <=> Phosphoenolpyruvate + H2O (R00658, EC 4.2.1.11). Catalysed by enolase 1/2/3: eno (LA319_08705).
  2-Phospho-D-glycerate <=> 3-Phospho-D-glycerate (R01518, EC 5.4.2.11). Catalysed by 2,3-bisphosphoglycerate-dependent phosphoglycerate mutase: gpmA (LA319_05040).
  Ammonia <=> L-Glutamine. L-Glutamine + H2O <=> L-Glutamate + Ammonia (R00256, EC 6.3.5.5). Catalysed by carbamoyl-phosphate synthase large subunit: carB; carbamoyl-phosphate synthase small subunit: carA.
  CDP-diacylglycerol <=> Phosphatidylserine. CDP-diacylglycerol + L-Serine <=> CMP + Phosphatidylserine (R01800, EC 2.7.8.8). Catalysed by CDP-diacylglycerol---serine O-phosphatidyltransferase: pssA (LA319_03105).
  Phosphatidylserine <=> Phosphatidylethanolamine. Phosphatidylserine <=> Phosphatidylethanolamine + CO2 (R02055, EC 4.1.1.65). Catalysed by phosphatidylserine decarboxylase: LA319_03100.
  Phosphatidate <=> CDP-diacylglycerol. CTP + Phosphatidate <=> Diphosphate + CDP-diacylglycerol (R01799, EC 2.7.7.41). Catalysed by phosphatidate cytidylyltransferase: LA319_05980.
  Phosphatidate <=> 1-Acyl-sn-glycerol 3-phosphate. Phosphatidate + CoA <=> 1-Acyl-sn-glycerol 3-phosphate + Acyl-CoA (R02241, EC 2.3.1.51). Catalysed by 1-acyl-sn-glycerol-3-phosphate acyltransferase: LA319_01675.
  L-Ornithine <=> L-Glutamate 5-semialdehyde. L-Ornithine + 2-Oxoglutarate <=> L-Glutamate 5-semialdehyde + L-Glutamate (R00667, EC 2.6.1.13). Catalysed by ornithine--oxo-acid transaminase: rocD (LA319_04415).
  sn-Glycerol 3-phosphate <=> Glycerone phosphate. sn-Glycerol 3-phosphate + NAD+ <=> Glycerone phosphate + NADH + H+ (R00842, EC 1.1.1.94). Catalysed by glycerol-3-phosphate dehydrogenase (NAD(P)+): LA319_07350.
  sn-Glycerol 3-phosphate <=> Glycerone phosphate. sn-Glycerol 3-phosphate + NADP+ <=> Glycerone phosphate + NADPH + H+ (R00844, EC 1.1.1.94). Catalysed by glycerol-3-phosphate dehydrogenase (NAD(P)+): LA319_07350.
  D-Ribulose 5-phosphate <=> D-Xylulose 5-phosphate (R01529, EC 5.1.3.1). Catalysed by ribulose-phosphate 3-epimerase: rpe (LA319_04405).
  2-Polyprenyl-6-methoxy-1,4-benzoquinone <=> 2-Polyprenyl-3-methyl-6-methoxy-1,4-benzoquinone. 2-Polyprenyl-6-methoxy-1,4-benzoquinone + S-Adenosyl-L-methionine <=> 2-Polyprenyl-3-methyl-6-methoxy-1,4-benzoquinone + S-Adenosyl-L-homocysteine (R08774). Catalysed by demethylmenaquinone methyltransferase / 2-methoxy-6-polyprenyl-1,4-benzoquinol methylase: ubiE.
  D-Fructose 1,6-bisphosphate <=> Glycerone phosphate + D-Glyceraldehyde 3-phosphate (R01068, EC 4.1.2.13). Catalysed by fructose-bisphosphate aldolase, class II: LA319_05640.
  D-Glyceraldehyde 3-phosphate <=> Glycerone phosphate (R01015, EC 5.3.1.1). Catalysed by triosephosphate isomerase (TIM): tpiA (LA319_05455).
  D-Glyceraldehyde 3-phosphate <=> 3-Phospho-D-glyceroyl phosphate. D-Glyceraldehyde 3-phosphate + Orthophosphate + NAD+ <=> 3-Phospho-D-glyceroyl phosphate + NADH + H+ (R01061, EC 1.2.1.12). Catalysed by glyceraldehyde 3-phosphate dehydrogenase (phosphorylating): gap (LA319_02215).
  D-Glyceraldehyde 3-phosphate + D-Fructose 6-phosphate <=> D-Erythrose 4-phosphate + D-Xylulose 5-phosphate. D-Fructose 6-phosphate + D-Glyceraldehyde 3-phosphate <=> D-Erythrose 4-phosphate + D-Xylulose 5-phosphate (R01067, EC 2.2.1.1). Catalysed by transketolase: LA319_04610.
  D-Glyceraldehyde 3-phosphate + Sedoheptulose 7-phosphate <=> D-Xylulose 5-phosphate + D-Ribose 5-phosphate. Sedoheptulose 7-phosphate + D-Glyceraldehyde 3-phosphate <=> D-Ribose 5-phosphate + D-Xylulose 5-phosphate (R01641, EC 2.2.1.1). Catalysed by transketolase: LA319_04610.
  D-Ribose 5-phosphate <=> 5-Phospho-alpha-D-ribose 1-diphosphate. ATP + D-Ribose 5-phosphate <=> AMP + 5-Phospho-alpha-D-ribose 1-diphosphate (R01049, EC 2.7.6.1). Catalysed by ribose-phosphate pyrophosphokinase: LA319_02295.
  D-Ribose 5-phosphate <=> D-Ribulose 5-phosphate (R01056, EC 5.3.1.6). Catalysed by ribose 5-phosphate isomerase B: rpiB (LA319_06505).
  D-Glyceraldehyde 3-phosphate + Sedoheptulose 7-phosphate <=> D-Erythrose 4-phosphate + D-Fructose 6-phosphate. Sedoheptulose 7-phosphate + D-Glyceraldehyde 3-phosphate <=> D-Erythrose 4-phosphate + D-Fructose 6-phosphate (R08575, EC 2.2.1.2). Catalysed by transaldolase: fsa (LA319_03665).
  D-Fructose 6-phosphate <=> D-Fructose 1,6-bisphosphate. D-Fructose 1,6-bisphosphate + H2O <=> D-Fructose 6-phosphate + Orthophosphate (R00762, EC 3.1.3.11). Catalysed by fructose-1,6-bisphosphatase III: LA319_00905.
  D-Fructose 6-phosphate <=> D-Fructose 1,6-bisphosphate. Diphosphate + D-Fructose 6-phosphate <=> Orthophosphate + D-Fructose 1,6-bisphosphate (R00764, EC 2.7.1.90). Catalysed by diphosphate-dependent phosphofructokinase: LA319_00335.
  2-Oxoadipate <=> Glutaryl-CoA. 2-Oxoadipate + CoA + NAD+ <=> Glutaryl-CoA + CO2 + NADH + H+ (R01933, EC 1.2.1.-). Catalysed by dihydrolipoyl dehydrogenase: lpdA.
  meso-2,6-Diaminoheptanedioate <=> L-2-Amino-6-oxoheptanedioate. meso-2,6-Diaminoheptanedioate + NADP+ + H2O <=> L-2-Amino-6-oxoheptanedioate + Ammonia + NADPH + H+ (R02755, EC 1.4.1.16). Catalysed by diaminopimelate dehydrogenase: LA319_05790.
  L-Arginine <=> Agmatine. L-Arginine <=> Agmatine + CO2 (R00566, EC 4.1.1.19). Catalysed by arginine decarboxylase: LA319_03330.
  Agmatine <=> N-Carbamoylputrescine. Agmatine + H2O <=> N-Carbamoylputrescine + Ammonia (R01416, EC 3.5.3.12). Catalysed by agmatine deiminase: LA319_00280.
  Agmatine <=> N1-[(S)-3-amino-3-carboxypropyl]agmatine. N1-[(S)-3-amino-3-carboxypropyl]agmatine + NADP+ + H2O <=> Agmatine + L-Aspartate 4-semialdehyde + NADPH + H+ (R13291, EC 1.5.1.55). Catalysed by carboxyaminopropylagmatine dehydrogenase: LA319_00340.
  N1-[(S)-3-amino-3-carboxypropyl]agmatine <=> N1-(3-Aminopropyl)agmatine. N1-[(S)-3-amino-3-carboxypropyl]agmatine <=> N1-(3-Aminopropyl)agmatine + CO2 (R13284, EC 4.1.1.127). Catalysed by carboxyaminopropylagmatine decarboxylase: nspC (LA319_03310).
  (S)-Malate <=> Fumarate. (S)-Malate <=> Fumarate + H2O (R01082, EC 4.2.1.2). Catalysed by fumarate hydratase, class I: LA319_08530.
  D-Glucose 1-phosphate <=> alpha-D-Glucose 6-phosphate (R00959, EC 5.4.2.2). Catalysed by phosphoglucomutase: LA319_05270.
  alpha-D-Glucose 6-phosphate <=> beta-D-Glucose 6-phosphate (R02739, EC 5.3.1.9). Catalysed by glucose-6-phosphate isomerase: LA319_07355.
  D-Glucono-1,5-lactone 6-phosphate <=> 6-Phospho-D-gluconate. D-Glucono-1,5-lactone 6-phosphate + H2O <=> 6-Phospho-D-gluconate (R02035, EC 3.1.1.31). Catalysed by 6-phosphogluconolactonase: LA319_05620.
  alpha-D-Glucose 6-phosphate <=> beta-D-Fructose 6-phosphate (R02740, EC 5.3.1.9). Catalysed by glucose-6-phosphate isomerase: LA319_07355.
  alpha-D-Glucose 6-phosphate <=> D-Fructose 6-phosphate (R13199, EC 5.3.1.9). Catalysed by glucose-6-phosphate isomerase: LA319_07355.
  D-Glucose 1-phosphate <=> D-Glucose 6-phosphate (R08639, EC 5.4.2.2). Catalysed by phosphoglucomutase: LA319_05270.
  D-Glucose 6-phosphate <=> D-Glucose. ATP + D-Glucose <=> ADP + D-Glucose 6-phosphate (R00299, EC 2.7.1.2). Catalysed by glucokinase: LA319_07050.
  D-Glucose 6-phosphate <=> D-Fructose 6-phosphate (R00771, EC 5.3.1.9). Catalysed by glucose-6-phosphate isomerase: LA319_07355.
  Succinate <=> Fumarate. Quinone + Succinate <=> Hydroquinone + Fumarate (R02164, EC 1.3.5.1). Catalysed by succinate dehydrogenase flavoprotein subunit: LA319_01315; succinate dehydrogenase iron-sulfur subunit: LA319_01320; succinate dehydrogenase cytochrome b subunit: LA319_01310.
  Fe-coproporphyrin III <=> Coproporphyrin III. Fe-coproporphyrin III + 2 H+ <=> Coproporphyrin III + Fe2+ (R11329, EC 4.99.1.9). Catalysed by protoporphyrin/coproporphyrin ferrochelatase: hemH.
  Aminofructose 6-phosphate <=> Iminoerythrose 4-phosphate. Aminofructose 6-phosphate + D-Ribose 5-phosphate <=> Iminoerythrose 4-phosphate + Sedoheptulose 7-phosphate (R06590, EC 2.2.1.1). Catalysed by transketolase: LA319_04610.
  AMP <=> ADP. ATP + AMP <=> 2 ADP (R00127, EC 2.7.4.3). Catalysed by adenylate kinase: LA319_04245.
  IMP <=> 1-(5'-Phosphoribosyl)-5-formamido-4-imidazolecarboxamide. IMP + H2O <=> 1-(5'-Phosphoribosyl)-5-formamido-4-imidazolecarboxamide (R01127, EC 3.5.4.10). Catalysed by phosphoribosylaminoimidazolecarboxamide formyltransferase / IMP cyclohydrolase: purH (LA319_03205).
  IMP <=> Xanthosine 5'-phosphate. IMP + NAD+ + H2O <=> Xanthosine 5'-phosphate + NADH + H+ (R01130, EC 1.1.1.205). Catalysed by IMP dehydrogenase: LA319_08790.
  Xanthosine 5'-phosphate <=> Xanthine. Xanthosine 5'-phosphate + Diphosphate <=> Xanthine + 5-Phospho-alpha-D-ribose 1-diphosphate (R02142, EC 2.4.2.8). Catalysed by hypoxanthine phosphoribosyltransferase: LA319_04240.
  Xanthosine 5'-phosphate <=> Xanthosine. Xanthosine 5'-phosphate + H2O <=> Xanthosine + Orthophosphate (R02719, EC 3.1.3.5). Catalysed by 5'/3'-nucleotidase: surE (LA319_06930); 5'-nucleotidase / UDP-sugar diphosphatase: LA319_05375.
  Xanthosine <=> Xanthine. Xanthosine + Orthophosphate <=> Xanthine + alpha-D-Ribose 1-phosphate (R02297, EC 2.4.2.1). Catalysed by purine-nucleoside phosphorylase: LA319_01245.
  L-Asparagine <=> L-Aspartate. L-Asparagine + H2O <=> L-Aspartate + Ammonia (R00485, EC 3.5.1.1). Catalysed by L-asparaginase: LA319_01550.
  L-Asparagine <=> L-Aspartate. ATP + L-Aspartate + L-Glutamine + H2O <=> AMP + Diphosphate + L-Asparagine + L-Glutamate (R00578, EC 6.3.5.4). Catalysed by asparagine synthase (glutamine-hydrolysing): LA319_07910.
  5-Phosphoribosylamine <=> 5-Phospho-alpha-D-ribose 1-diphosphate. 5-Phosphoribosylamine + Diphosphate + L-Glutamate <=> L-Glutamine + 5-Phospho-alpha-D-ribose 1-diphosphate + H2O (R01072, EC 2.4.2.14). Catalysed by amidophosphoribosyltransferase: LA319_06250.
  L-Leucine <=> 4-Methyl-2-oxopentanoate. L-Leucine + 2-Oxoglutarate <=> 4-Methyl-2-oxopentanoate + L-Glutamate (R01090, EC 2.6.1.42). Catalysed by branched-chain amino acid aminotransferase: LA319_07205.
  Butanoyl-CoA <=> Crotonoyl-CoA. Butanoyl-CoA + FAD <=> FADH2 + Crotonoyl-CoA (R01175, EC 1.3.8.1). Catalysed by butyryl-CoA dehydrogenase: LA319_06780.
  beta-D-Glucose <=> beta-D-Glucose 6-phosphate. ATP + beta-D-Glucose <=> ADP + beta-D-Glucose 6-phosphate (R01600, EC 2.7.1.2). Catalysed by glucokinase: LA319_07050.
  alpha-D-Glucose <=> alpha-D-Glucose 6-phosphate. ATP + alpha-D-Glucose <=> ADP + alpha-D-Glucose 6-phosphate (R01786, EC 2.7.1.2). Catalysed by glucokinase: LA319_07050.
  (S)-3-Hydroxybutanoyl-CoA <=> Crotonoyl-CoA. (S)-3-Hydroxybutanoyl-CoA <=> Crotonoyl-CoA + H2O (R03026, EC 4.2.1.150). Catalysed by short-chain-enoyl-CoA hydratase: LA319_06795.
  (S)-2-Methylbutanoyl-CoA <=> 2-Methylbut-2-enoyl-CoA. (S)-2-Methylbutanoyl-CoA + Acceptor <=> 2-Methylbut-2-enoyl-CoA + Reduced acceptor (R03172, EC 1.3.8.1). Catalysed by butyryl-CoA dehydrogenase: LA319_06780.
  5-Phosphoribosylamine <=> 5'-Phosphoribosylglycinamide. ATP + 5-Phosphoribosylamine + Glycine <=> ADP + Orthophosphate + 5'-Phosphoribosylglycinamide (R04144, EC 6.3.4.13). Catalysed by phosphoribosylamine---glycine ligase: purD (LA319_05245).
  5'-Phosphoribosylglycinamide <=> 5'-Phosphoribosyl-N-formylglycinamide. 10-Formyltetrahydrofolate + 5'-Phosphoribosylglycinamide <=> Tetrahydrofolate + 5'-Phosphoribosyl-N-formylglycinamide (R04325, EC 2.1.2.2). Catalysed by phosphoribosylglycinamide formyltransferase 1: LA319_03965.
  5'-Phosphoribosyl-N-formylglycinamide <=> 2-(Formamido)-N1-(5'-phosphoribosyl)acetamidine. ATP + 5'-Phosphoribosyl-N-formylglycinamide + L-Glutamine + H2O <=> ADP + Orthophosphate + 2-(Formamido)-N1-(5'-phosphoribosyl)acetamidine + L-Glutamate (R04463, EC 6.3.5.3). Catalysed by phosphoribosylformylglycinamidine synthase: purL (LA319_06510).
  2-(Formamido)-N1-(5'-phosphoribosyl)acetamidine <=> Aminoimidazole ribotide. ATP + 2-(Formamido)-N1-(5'-phosphoribosyl)acetamidine <=> ADP + Orthophosphate + Aminoimidazole ribotide (R04208, EC 6.3.3.1). Catalysed by phosphoribosylformylglycinamidine cyclo-ligase: LA319_05230.
  5-Carboxyamino-1-(5-phospho-D-ribosyl)imidazole <=> 1-(5-Phospho-D-ribosyl)-5-amino-4-imidazolecarboxylate (R07405, EC 5.4.99.18). Catalysed by 5-(carboxyamino)imidazole ribonucleotide mutase: purE (LA319_08575).
  1-(5-Phospho-D-ribosyl)-5-amino-4-imidazolecarboxylate <=> 1-(5'-Phosphoribosyl)-5-amino-4-(N-succinocarboxamide)-imidazole. ATP + 1-(5-Phospho-D-ribosyl)-5-amino-4-imidazolecarboxylate + L-Aspartate <=> ADP + Orthophosphate + 1-(5'-Phosphoribosyl)-5-amino-4-(N-succinocarboxamide)-imidazole (R04591, EC 6.3.2.6). Catalysed by phosphoribosylaminoimidazole-succinocarboxamide synthase: LA319_01345.
  1-(5'-Phosphoribosyl)-5-amino-4-(N-succinocarboxamide)-imidazole <=> 1-(5'-Phosphoribosyl)-5-amino-4-imidazolecarboxamide. 1-(5'-Phosphoribosyl)-5-amino-4-(N-succinocarboxamide)-imidazole <=> Fumarate + 1-(5'-Phosphoribosyl)-5-amino-4-imidazolecarboxamide (R04559, EC 4.3.2.2). Catalysed by adenylosuccinate lyase: purB (LA319_05015).
  1-(5'-Phosphoribosyl)-5-amino-4-imidazolecarboxamide <=> 1-(5'-Phosphoribosyl)-5-formamido-4-imidazolecarboxamide. 10-Formyltetrahydrofolate + 1-(5'-Phosphoribosyl)-5-amino-4-imidazolecarboxamide <=> Tetrahydrofolate + 1-(5'-Phosphoribosyl)-5-formamido-4-imidazolecarboxamide (R04560, EC 2.1.2.3). Catalysed by phosphoribosylaminoimidazolecarboxamide formyltransferase / IMP cyclohydrolase: purH.
  2-Octaprenyl-6-methoxy-1,4-benzoquinone <=> 2-Octaprenyl-3-methyl-6-methoxy-1,4-benzoquinone. 2-Octaprenyl-6-methoxy-1,4-benzoquinone + S-Adenosyl-L-methionine <=> 2-Octaprenyl-3-methyl-6-methoxy-1,4-benzoquinone + S-Adenosyl-L-homocysteine (R04990). Catalysed by demethylmenaquinone methyltransferase / 2-methoxy-6-polyprenyl-1,4-benzoquinol methylase: ubiE.
  Enzyme N6-(dihydrolipoyl)lysine + NAD+ <=> Enzyme N6-(lipoyl)lysine + NADH + H+ (R07618, EC 1.8.1.4). Catalysed by dihydrolipoyl dehydrogenase: lpdA.

[Other genes on the map]
  ppdK (LA319_00915): pyruvate, phosphate dikinase [K01006; EC 2.7.9.1]
  LA319_00275: carbon-nitrogen hydrolase [K12251; EC 3.5.1.53]

[Modules complete in this genome]
  Riboflavin biosynthesis, plants and bacteria, GTP => riboflavin/FMN/FAD (M00125)
  Pantothenate biosynthesis, valine/L-aspartate => pantothenate (M00119)
  dTDP-L-Rha biosynthesis, Glc-1P => dTDP-L-Rha (M00793)
